Lipids in an organism or community that the file does not name
Subsystem of SRR9220141.asm1 (Gibbons-Lab/2021_microbiome_course_data), a genome-scale metabolic model of an organism or community that the file does not name. It holds 3 reactions and 7 genes.
The model file names no subsystems; reactions are grouped by the subsystem or pathway that their identifiers have in BiGG, VMH, KEGG or MetaCyc, so a group may be only a fragment of its pathway.

1. Enoyl CoA hydratase  bacterial (ECOAH2c), EC 4.2.1.17
   2-Methylprop-2-enoyl-CoA + H2O + H+ ⇌ S 3 Hydroxyisobutyryl CoA C25H38N7O18P3S  (cytosol)

2. 3 hydroxyacyl CoA dehydrogenase (HACOADr)
   3-Hydroxy-2-methylpropanoate + NAD+ → H+ + S Methylmalonate semialdehyde + NADH  (cytosol)

3. B-ketoacyl synthetase (n-C14:0) (KAS2), EC 2.3.1.41
   Acetyl-CoA + 17 H+ + 6 Malonyl CoA + 12 NADPH → 6 CO2 + 7 CoA + 5 H2O + 12 NADP+ + Tetradecanoate (n-C14:0)  (cytosol)
   Genes: (k141_11_28 and k141_96_42 and k141_96_43 and k141_96_44 and k141_96_46) or (k141_1_10 and k141_96_40 and k141_96_42 and k141_96_43 and k141_96_44 and k141_96_46)

Genes: k141_11_28, k141_96_42, k141_96_43, k141_96_44, k141_96_46, k141_1_10, k141_96_40